One subsystem of Parabacteroides_goldsteinii_strain_BFG_241 (FreilichLab/Supplementary_methanogenesis), a genome-scale metabolic model of Parabacteroides goldsteinii: 4 reactions and 3 genes.
The model file names no subsystems; reactions are grouped by the subsystem or pathway that their identifiers have in BiGG, VMH, KEGG or MetaCyc, so a group may be only a fragment of its pathway.

- Lysopine + H2O + NADP ⇌ H+ + L-Lysine + Pyruvate + NADPH in the cytosol_0. N2 D 1 carboxylethyl L lysine NADP plus oxidoreductase L lysine forming (EC 1.5.1.16), encoded by fig_6666666_927559_peg_327.
- L-Lysine ⇌ L-beta-Lysine in the cytosol_0. L-Lysine 2,3-aminomutase (EC 5.4.3.2), encoded by fig_6666666_927559_peg_1334.
- H+ + L-Lysine → Cadaverine + CO2 in the cytosol_0. L lysine carboxy lyase cadaverine forming (EC 4.1.1.18), encoded by fig_6666666_927559_peg_2296.
- 2-Oxo-6-aminocaproate → H+ + H2O + delta1-Piperideine-2-carboxylate in the cytosol_0. 6-Amino-2-oxohexanoate cyclation, no gene assigned.

Genes: fig_6666666_927559_peg_327, fig_6666666_927559_peg_1334, fig_6666666_927559_peg_2296

Subsystem: Lysine degradation